Path2Models BMID000000141410: Selenocompound metabolism
Organism: Streptococcus mitis (strain B6)
9 reactions and 8 genes.
The model assigns no subsystems; reactions are grouped by the KEGG pathway of their KEGG reaction, so a group may be only a fragment of its pathway. Arrows are two-way because the pipeline did not curate directions.

reaction | equation | compartment | EC | gene rule | PMID
MNXR15372_i: Hydrogen selenide:NADP+ oxidoreductase | 2 H(+) + 3 H2O + 3 NADP(+) + hydrogen selenide <-> 5 H(+) + selenous acid + 3 NADPH | intracellular | 1.8.1.2, 1.8.1.9 | smi_1379 or smi_1553 | -
MNXR59708_i: Selenomethionine:tRNAMet ligase (AMP-forming) | diphosphate(3-) + AMP + Sem-tRNA(Met) <-> L-selenomethionine + ATP + tRNA(Met) | intracellular | 6.1.1.10 | smi_0842 | -
MNXR61122_i: 5-methyltetrahydropteroyltri-L-glutamate:L-selenohomocysteine Se-methyltransferase | 5 H(+) + L-selenomethionine + tetrahydropteroyltri-L-glutamate(4-) <-> 5 H(+) + selenohomocysteine + 5-methyltetrahydropteroyltri-L-glutamate(4-) | intracellular | 2.1.1.13, 2.1.1.14 | smi_1600 | -
MNXR15847_i: Selenocystathionine L-homocysteine-lyase (deaminating) | 2 H(+) + NH4(+) + pyruvate + selenohomocysteine <-> 2 H(+) + L-selenocystathionine + H2O | intracellular | 4.4.1.8 | smi_1507 | -
MNXR15849_i: O-phosphorylhomoserine:selenocysteine Se-(3-amino-3-carboxypropyl)transferase | H(+) + O-phosphonato-L-homoserine(2-) + L-selenocysteine zwitterion <-> H(+) + L-selenocystathionine + phosphate | intracellular | 2.5.1.-, 2.5.1.48 | smi_1508 | -
MNXR11613_i: O4-succinyl-L-homoserine:L-selenocysteine Se-(3-amino-3-carboxypropyl)transferase | H(+) + L-selenocystathionine + succinate(2-) <-> L-selenocysteine zwitterion + O-succinyl-L-homoserinate(1-) | intracellular | 2.5.1.48 | smi_1508 | -
MNXR57189_i: L-selenocysteine selenide-lyase (L-alanine-forming) | H(+) + L-alanine zwitterion + an oxidized electron acceptor + hydrogen selenide <-> AH2 + L-selenocysteine zwitterion | intracellular | 4.4.1.16 | smi_0917 or MetaCyc_GC91_826_MONOMER | -
MNXR61123_i: Se-methyl-L-selenocysteine methaneselenol-lyase (deaminating; pyruvate-forming) | H2O + Se-methyl-L-selenocysteine zwitterion <-> NH4(+) + pyruvate + methylselenol | intracellular | 4.4.1.16 | smi_0917 | -
MNXR61128_i: methaneselenol:NADP+ oxidoreductase | 2 H2O + 2 NADP(+) + methylselenol <-> 2 H(+) + Methylselenic acid + 2 NADPH | intracellular | 1.8.1.9 | smi_1379 or smi_1553 | -

Genes: smi_1379, smi_1553, smi_0842, smi_1508, smi_0917, MetaCyc_GC91_826_MONOMER, smi_1507, smi_1600